One subsystem of 213.62 (emmamglass/Bacterial_Pathogens_GENRE_Database), a genome-scale metabolic model of Helicobacter cinaedi: 7 reactions and 15 genes.
The model file names no subsystems; reactions are grouped by the subsystem or pathway that their identifiers have in BiGG, VMH, KEGG or MetaCyc, so a group may be only a fragment of its pathway.
Identifiers like rhm:B5V46_06785 are KEGG genes, often of other species, which seem to stand in for this genome's matching genes.

1. reduced ferredoxin:dinitrogen oxidoreductase (ATP-hydrolysing), EC 1.18.6.1
   N2 + 8 Reducedferredoxin + 16 H2O + 16 ATP <=> 2 NH3 + 8 Oxidizedferredoxin + H2 + 16 ADP + 16 Phosphate + 6 H+  (cytosol)
   Genes: rhm:B5V46_06785 or geo:Geob_2455 or fpla:A4U99_06700

2. ATP:carbamate phosphotransferase, EC 2.7.2.2
   Carbamate + ATP <=> ADP + Carbamoylphosphate  (cytosol)
   Genes: hcb:HCBAA847_0892 or hcp:HCN_1768 or haxi:HAALTHF_04080n or hcp:HCN_1082

3. ethylnitronate:oxygen 2-oxidoreductase (nitrite-forming), EC 1.13.12.16
   Ethylnitronate + FMNH2 + O2 + H+ <=> H2O + FMN + Acetaldehyde + Nitrite  (cytosol)
   Genes: hcp:HCN_0350

4. ammonium-hydroxide:NADP+ oxidoreductase, EC 1.7.1.4
   Nitrite + 3 NADH + 4 H+ => NH4OH + H2O + 3 NAD  (cytosol)
   Genes: cah:CAETHG_3003

5. nitrite:acceptor oxidoreductase, EC 1.7.99.4
   H2O + Nitrite + A <=> Nitrate + AH2  (cytosol)
   Genes: hcb:HCBAA847_1272 or hcp:HCN_0716

6. Nitrous-Oxide:Ferricytochrome-C Oxidoreductase, EC 1.7.2.5
   2 NO + AH2 <=> Nitrous oxide + H2O + A  (cytosol)
   Genes: magq:MGMAQ_1206 or schr:DWB92_06940

7. ammonia:ferricytochrome-c oxidoreductase, EC 1.7.2.2
   2 H2O + NH3 + 6 Cytochrome c3+ <=> 7 H+ + Nitrite + 6 Cytochrome c2+  (cytosol)
   Genes: hcb:HCBAA847_0636 or hcp:HCN_0600

Genes: rhm:B5V46_06785, geo:Geob_2455, fpla:A4U99_06700, hcb:HCBAA847_0892, hcp:HCN_1768, haxi:HAALTHF_04080n, hcp:HCN_1082, magq:MGMAQ_1206, schr:DWB92_06940, cah:CAETHG_3003, hcb:HCBAA847_1272, hcp:HCN_0716, hcp:HCN_0350, hcb:HCBAA847_0636, hcp:HCN_0600

Subsystem: Nitrogen metabolism